Lysine metabolism in Enterococcus faecium HF50104
Subsystem of AGORA2 Enterococcus faecium HF50104, a genome-scale metabolic model of Enterococcus faecium HF50104, version 2.01. It holds 7 reactions and 6 genes.

1. 4-hydroxy-tetrahydrodipicolinate synthase (4HTHDS)
   L-Aspartate 4-semialdehyde + Pyruvate <=> 4-hydroxy-tetrahydrodipicolinate + Water + proton  (cytosol)
   Genes: 1157480.3.2746.peg

2. 4-hydroxy-tetrahydrodipicolinate reductase (4HTHDR)
   4-hydroxy-tetrahydrodipicolinate + proton + Nicotinamide adenine dinucleotide - reduced <=> Water + Nicotinamide adenine dinucleotide + 2,3,4,5-Tetrahydrodipicolinate  (cytosol)
   Genes: 1157480.3.2745.peg

3. L,L-diaminopimelate aminotransferase (irreversible) (26DAPLLATi)
   L-glutamate + Water + proton + 2,3,4,5-Tetrahydrodipicolinate => LL-2,6-Diaminoheptanedioate + 2-Oxoglutarate  (cytosol)
   Genes: 1157480.3.2744.peg

4. diaminopimelate epimerase (DAPE), EC 5.1.1.7
   LL-2,6-Diaminoheptanedioate <=> meso-2,6-Diaminoheptanedioate  (cytosol)
   Genes: SQW_RS08530

5. Acetyl-L,L-diaminopimelate aminotransferase (ACEDIPIT), EC 2.6.1.-
   2-Oxoglutarate + N6-Acetyl-LL-2,6-diaminoheptanedioate <=> N Acetyl L 2 amino 6 oxopimelate + L-glutamate  (cytosol)
   Genes: 1157480.3.2741.peg

6. N-acetyl-L,L-diaminopimelate deacetylase irreversible (DAPDAi)
   Water + N6-Acetyl-LL-2,6-diaminoheptanedioate => LL-2,6-Diaminoheptanedioate + Acetate  (cytosol)
   Genes: 1157480.3.2747_17.peg

7. lysine decarboxylase (LYSDC), EC 4.1.1.18
   proton + L-lysine => 1,5-Diaminopentane + Carbon dioxide  (cytosol)

Genes: 1157480.3.2744.peg, 1157480.3.2745.peg, 1157480.3.2746.peg, 1157480.3.2741.peg, 1157480.3.2747_17.peg, SQW_RS08530